menaquinol-9 biosynthesis in an organism or community that the file does not name
Subsystem of L_lactis_310 (DriesClose/Validation-PaRMMoSaHN), a genome-scale metabolic model of an organism or community that the file does not name. It holds 3 reactions and 1 gene.

- S-Adenosyl-L-methionine + Demethylphylloquinone => H+ + S-Adenosyl-homocysteine + Vitamin K1 in the cytosol. rxn04674 (EC 2.1.1.163), encoded by MAHDIM_09405.
- S-Adenosyl-L-methionine + 2-Demethylmenaquinol 8 => H+ + S-Adenosyl-homocysteine + Menaquinol 8 in the cytosol. S-adenosylmethione:2-demthylmenaquinole methyltransferase (menaquinone 8) (EC 2.1.1.163), encoded by MAHDIM_09405.
- S-Adenosyl-L-methionine + 2-[(2E,6E,10E,14E,18E)-3,7,11,15,19,23-hexamethyltetracosa-2,6,10,14,18,22-hexaen-1-yl]naphthalene-1,4-diol => H+ + S-Adenosyl-homocysteine + Menaquinol6 in the cytosol. RXN-9220 (EC 2.1.1.163), encoded by MAHDIM_09405.